Riboflavin metabolism in an organism or community that the file does not name
Subsystem of GCF_009874055.1 (pascalaldo/bigg_models_data), a genome-scale metabolic model of an organism or community that the file does not name. It holds 3 reactions and 5 genes.
The model file names no subsystems; reactions are grouped by the subsystem or pathway that their identifiers have in BiGG, VMH, KEGG or MetaCyc, so a group may be only a fragment of its pathway.

1. Acid phosphatase (FMN), EC 3.1.3.102, 3.1.3.2
   FMN C17H19N4O9P + H2O -> Phosphate + Riboflavin C17H20N4O6  (cytosol)
   Genes: CLOINNGCF_009874055_08180 or CLOINNGCF_009874055_10790 or CLOINNGCF_009874055_15445

2. GTP cyclohydrolase II
   GTP + 3 H2O -> 2 5 Diamino 6 hydroxy 4 5 phosphoribosylamino pyrimidine + Formate + 2 H+ + Diphosphate  (cytosol)
   Genes: CLOINNGCF_009874055_07405

3. Diaminohydroxyphosphoribosylaminopyrimidine deaminase
   2 5 Diamino 6 hydroxy 4 5 phosphoribosylamino pyrimidine + H2O + H+ -> 5-Amino-6-(5'-phosphoribosylamino)uracil + Ammonium  (cytosol)
   Genes: CLOINNGCF_009874055_07415